Lactobacillus acidophilus ATCC 4796 (Tjmoutinho/Lactobacillus): Reactions with no subsystem (part 2 of 2)
Organism: Lactobacillus acidophilus ATCC 4796
253 reactions and 193 genes.

reaction | equation | compartment | EC | gene rule | PMID
rxn10060_c: NAD kinase (dTTP) | NAD + TTP <=> NADP + H+ + dTDP | cytosol | 2.7.1.23 | 525306_._3_._peg_._328 | -
rxn12638_c: methionyl aminopeptidase | H2O + gly-pro-L => Glycine + L-Proline | cytosol | - | 525306_._3_._peg_._303 or 525306_._3_._peg_._1029 | -
rxn10222_c: isotetradecanoyl-phosphatidate cytidylyltransferase | CTP + 1,2-diisotetradecanoyl-sn-glycerol 3-phosphate <=> PPi + H+ + CDP-1,2-diisotetradecanoylglycerol | cytosol | 2.7.7.41 | 525306_._3_._peg_._963 | -
rxn08792_c: lactate oxidation | L-Lactate + Ubiquinone-8 => Pyruvate + Ubiquinol-8 | cytosol | 1.1.2.3 | 525306_._3_._peg_._1359 or 525306_._3_._peg_._46 or 525306_._3_._peg_._584 | -
rxn03848_c: Biuret amidohydrolase | H2O + H+ + Biuret <=> CO2 + NH3 + Urea | cytosol | 3.5.1.84 | 525306_._3_._peg_._504 | -
rxn03406_c: Undecaprenyl-diphospho-N-acetylmuramoyl-(N-acetylglucosamine)- | ATP + NH3 + Undecaprenyl-diphospho-N-acetylmuramoyl-(N-acetylglucosamine)-L-alanyl-D-glutamyl-L-lysyl-D-alanyl-D-alanine => ADP + Phosphate + H+ + Undecaprenyl-diphospho-N-acetylmuramoyl-(N-acetylglucosamine)-L-alanyl-D-glutaminyl-L-lysyl-D-alanyl-D-alanine | cytosol | 6.3.1.2 | 525306_._3_._peg_._29 | -
rxn09562_c: guanylate kinase (GMP:dATP) | H+ + dATP + GMP <=> GDP + dADP | cytosol | - | 525306_._3_._peg_._1018 | -
rxn03282_c: rxn03282 | NAD + 5beta-Cholestane-3alpha,7alpha,26-triol <=> NADH + H+ + 3alpha,7alpha-Dihydroxy-5beta-cholestan-26-al | cytosol | 1.1.1.1 | 525306_._3_._peg_._151 or 525306_._3_._peg_._817 | -
rxn01259_c: Isomaltose 6-alpha-D-glucanohydrolase | H2O + Brachiose => 2 D-Glucose | cytosol | 3.2.1.10 | 525306_._3_._peg_._1686 | -
rxn13784_c: RNA transcription | => RNA transcription | cytosol | - | 525306_._3_._peg_._1183 and 525306_._3_._peg_._1184 and 525306_._3_._peg_._1372 and 525306_._3_._peg_._1373 and 525306_._3_._peg_._1405 and 525306_._3_._peg_._1585 and 525306_._3_._peg_._895 and 525306_._3_._peg_._958 and 525306_._3_._peg_._995 | -
rxn08306_c: CDP-diacylglycerol synthetase (n-C12:0) | CTP + 1,2-didodecanoyl-sn-glycerol 3-phosphate <=> PPi + H+ + CDP-1,2-didodecanoylglycerol | cytosol | 2.7.7.41 | 525306_._3_._peg_._963 | -
rxn02379_c: alpha-D-Hexose 1-phosphate 1,6-phosphomutase | alpha-D-Hexose 1-phosphate <=> alpha-D-Hexose 6-phosphate | cytosol | 5.4.2.2 | 525306_._3_._peg_._1689 | -
rxn12643_c: aminopeptidase | H2O + Ala-Leu => L-Alanine + L-Leucine | cytosol | 3.4.13.18 | 525306_._3_._peg_._303 or 525306_._3_._peg_._1029 | -
rxn10294_c: isotetradecanoyl-lipoteichoic acid synthesis (n=24), linked, unsubstituted | 24 CDPglycerol + Diglucosyl-1,2 diisotetradecanoylglycerol <=> 24 CMP + 24 H+ + Isotetradecanoyllipoteichoic acid (n=24), linked, unsubstituted | cytosol | 2.7.8.12 | 525306_._3_._peg_._209 | -
rxn10321_c: isotetradecanoyl-lipoteichoic acid synthesis (n=24), unlinked, D-alanine substituted | 24 ATP + 24 D-Alanine + Isotetradecanoyllipoteichoic acid (n=24), linked, unsubstituted => 24 PPi + 24 AMP + 48 H+ + Isotetradecanoyllipoteichoic acid (n=24), linked, D-alanine substituted | cytosol | - | 525306_._3_._peg_._1636 | -
rxn10303_c: isotetradecanoyl-lipoteichoic acid synthesis (n=24), linked, glucose substituted | 24 UDP-glucose + Isotetradecanoyllipoteichoic acid (n=24), linked, unsubstituted <=> 24 UDP + Isotetradecanoyllipoteichoic acid (n=24), linked, glucose substituted | cytosol | 2.4.1.52 | 525306_._3_._peg_._205 | -
rxn05872_c: Secondary_alcohol:NAD+ oxidoreductase | NAD + Secondary alcohol <=> NADH + H+ + Ketone | cytosol | 1.1.1.1 | 525306_._3_._peg_._151 or 525306_._3_._peg_._817 | -
rxn13782_c: Protein biosynthesis | => Protein biosynthesis | cytosol | - | (525306_._3_._peg_._1392 or 525306_._3_._peg_._405) and (525306_._3_._peg_._1445 or 525306_._3_._peg_._36) and 525306_._3_._peg_._1007 and 525306_._3_._peg_._1015 and 525306_._3_._peg_._1030 and 525306_._3_._peg_._1031 and 525306_._3_._peg_._123 and 525306_._3_._peg_._1283 and 525306_._3_._peg_._1299 and 525306_._3_._peg_._1303 and 525306_._3_._peg_._1353 and 525306_._3_._peg_._1365 and 525306_._3_._peg_._1369 and 525306_._3_._peg_._1375 and 525306_._3_._peg_._1376 and 525306_._3_._peg_._1378 and 525306_._3_._peg_._1379 and 525306_._3_._peg_._1380 and 525306_._3_._peg_._1381 and 525306_._3_._peg_._1382 and 525306_._3_._peg_._1383 and 525306_._3_._peg_._1384 and 525306_._3_._peg_._1385 and 525306_._3_._peg_._1386 and 525306_._3_._peg_._1387 and 525306_._3_._peg_._1388 and 525306_._3_._peg_._1389 and 525306_._3_._peg_._139 and 525306_._3_._peg_._1390 and 525306_._3_._peg_._1391 and 525306_._3_._peg_._1393 and 525306_._3_._peg_._1394 and 525306_._3_._peg_._1395 and 525306_._3_._peg_._1396 and 525306_._3_._peg_._1397 and 525306_._3_._peg_._1398 and 525306_._3_._peg_._1402 and 525306_._3_._peg_._1403 and 525306_._3_._peg_._1404 and 525306_._3_._peg_._1406 and 525306_._3_._peg_._1411 and 525306_._3_._peg_._1412 and 525306_._3_._peg_._1436 and 525306_._3_._peg_._1437 and 525306_._3_._peg_._1449 and 525306_._3_._peg_._1458 and 525306_._3_._peg_._1504 and 525306_._3_._peg_._1573 and 525306_._3_._peg_._1575 and 525306_._3_._peg_._1577 and 525306_._3_._peg_._1584 and 525306_._3_._peg_._1921 and 525306_._3_._peg_._217 and 525306_._3_._peg_._218 and 525306_._3_._peg_._219 and 525306_._3_._peg_._461 and 525306_._3_._peg_._467 and 525306_._3_._peg_._48 and 525306_._3_._peg_._49 and 525306_._3_._peg_._490 and 525306_._3_._peg_._514 and 525306_._3_._peg_._515 and 525306_._3_._peg_._606 and 525306_._3_._peg_._607 and 525306_._3_._peg_._622 and 525306_._3_._peg_._65 and 525306_._3_._peg_._66 and 525306_._3_._peg_._71 and 525306_._3_._peg_._864 and 525306_._3_._peg_._897 and 525306_._3_._peg_._898 and 525306_._3_._peg_._904 and 525306_._3_._peg_._968 and 525306_._3_._peg_._984 and 525306_._3_._peg_._987 | -
rxn08310_c: CDP-diacylglycerol synthetase (n-C16:1) | CTP + 1,2-dihexadec-9-enoyl-sn-glycerol 3-phosphate <=> PPi + H+ + CDP-1,2-dihexadec-9-enoylglycerol | cytosol | 2.7.7.41 | 525306_._3_._peg_._963 | -
rxn10224_c: anteisopentadecanoyl-phosphatidate cytidylyltransferase | CTP + 1,2-dianteisopentadecanoyl-sn-glycerol 3-phosphate <=> PPi + H+ + CDP-1,2-dianteisopentadecanoylglycerol | cytosol | 2.7.7.41 | 525306_._3_._peg_._963 | -
rxn09989_c: Maltodextrin glucosidase (dextrin) | 5 H2O + Dextrin => 6 D-Glucose | cytosol | - | 525306_._3_._peg_._1686 | -
rxn02737_c: UDPglucosamine 4-epimerase | UDP-glucosamine <=> UDP-galactosamine | cytosol | 5.1.3.16 | 525306_._3_._peg_._1161 | -
rxn08025_c: Arbutin 6-phosphate glucohydrolase | H2O + Arbutin-6P <=> D-glucose-6-phosphate + Quinol | cytosol | 3.2.1.86 | 525306_._3_._peg_._100 or 525306_._3_._peg_._1056 or 525306_._3_._peg_._1315 or 525306_._3_._peg_._1316 or 525306_._3_._peg_._1839 or 525306_._3_._peg_._402 or 525306_._3_._peg_._546 or 525306_._3_._peg_._555 or 525306_._3_._peg_._559 | -
rxn09992_c: 6-phospho-beta-glucosidase | H2O + Salicin-6P => D-glucose-6-phosphate + Saligenin | cytosol | - | 525306_._3_._peg_._100 or 525306_._3_._peg_._1056 or 525306_._3_._peg_._1315 or 525306_._3_._peg_._1316 or 525306_._3_._peg_._1839 or 525306_._3_._peg_._402 or 525306_._3_._peg_._546 or 525306_._3_._peg_._555 or 525306_._3_._peg_._559 | -
rxn01754_c: ATP:erythritol 4-phosphotransferase | ATP + Phycite <=> ADP + D-Erythritol 4-phosphate | cytosol | 2.7.1.27 | 525306_._3_._peg_._1679 | -
rxn04132_c: rxn04132 | H2O + 5-Hydroxyisourate => CO2 + H+ + (R)-Allantoin | cytosol | - | - | -
rxn08793_c: L-Lactate dehydrogenase (menaquinone) | L-Lactate + Menaquinone 8 => Pyruvate + Menaquinol 8 | cytosol | 1.1.2.3 | 525306_._3_._peg_._1359 or 525306_._3_._peg_._46 or 525306_._3_._peg_._584 | -
rxn10296_c: anteisopentadecanoyl-lipoteichoic acid synthesis (n=24), linked, unsubstituted | 24 CDPglycerol + Diglucosyl-1,2 dianteisopentadecanoylglycerol <=> 24 CMP + 24 H+ + Anteisopentadecanoyllipoteichoic acid (n=24), linked, unsubstituted | cytosol | 2.7.8.12 | 525306_._3_._peg_._209 | -
rxn10305_c: anteisopentadecanoyl-lipoteichoic acid synthesis (n=24), linked, glucose substituted | 24 UDP-glucose + Anteisopentadecanoyllipoteichoic acid (n=24), linked, unsubstituted <=> 24 UDP + Anteisopentadecanoyllipoteichoic acid (n=24), linked, glucose substituted | cytosol | 2.4.1.52 | 525306_._3_._peg_._205 | -
rxn10323_c: anteisopentadecanoyl-lipoteichoic acid synthesis (n=24), unlinked, D-alanine substituted | 24 ATP + 24 D-Alanine + Anteisopentadecanoyllipoteichoic acid (n=24), linked, unsubstituted => 24 PPi + 24 AMP + 47 H+ + Anteisopentadecanoyllipoteichoic acid (n=24), linked, D-alanine substituted | cytosol | - | 525306_._3_._peg_._1636 | -
rxn06197_c: ATP:protein-L-histidine N(pi)-phosphotransferase | ATP + Protein histidine <=> ADP + H+ + Protein N-pros-phosphohistidine | cytosol | 2.7.13.1 | 525306_._3_._peg_._153 or 525306_._3_._peg_._1685 or 525306_._3_._peg_._21 or 525306_._3_._peg_._415 | -
rxn03380_c: L-Serine hydro-lyase (adding homocysteine) | L-Serine + Selenohomocysteine <=> H2O + Selenocystathionine | cytosol | 4.2.1.22 | 525306_._3_._peg_._789 | -
rxn08312_c: CDP-diacylglycerol synthetase (n-C18:1) | CTP + 1,2-dioctadec-11-enoyl-sn-glycerol 3-phosphate <=> PPi + H+ + CDP-1,2-dioctadec-11-enoylglycerol | cytosol | 2.7.7.41 | 525306_._3_._peg_._963 | -
rxn06750_c: rxn06750 | CMP-N-acetylneuraminate + GM2 <=> CMP + H+ + GD2 | cytosol | 2.4.99.8 | 525306_._3_._peg_._1022 | -
rxn08309_c: CDP-diacylglycerol synthetase (n-C16:0) | CTP + 1,2-dihexadecanoyl-sn-glycerol 3-phosphate <=> PPi + H+ + CDP-1,2-dihexadecanoylglycerol | cytosol | 2.7.7.41 | 525306_._3_._peg_._963 | -
rxn06870_c: [Protein]-L-serine epimerase | Protein serine <=> [Protein]-D-serine | cytosol | 5.1.1.16 | 525306_._3_._peg_._1512 | -
rxn00773_c: ADP:D-ribose-5-phosphate adenylyltransferase | ADP + ribose-5-phosphate <=> Phosphate + ADPribose | cytosol | 2.7.7.35 | 525306_._3_._peg_._203 | -
rxn10295_c: isopentadecanoyl-lipoteichoic acid synthesis (n=24), linked, unsubstituted | 24 CDPglycerol + Diglucosyl-1,2 diisopentadecanoylglycerol <=> 24 CMP + 24 H+ + Isopentadecanoyllipoteichoic acid (n=24), linked, unsubstituted | cytosol | 2.7.8.12 | 525306_._3_._peg_._209 | -
rxn10304_c: isopentadecanoyl-lipoteichoic acid synthesis (n=24), linked, glucose substituted | 24 UDP-glucose + Isopentadecanoyllipoteichoic acid (n=24), linked, unsubstituted <=> 24 UDP + Isopentadecanoyllipoteichoic acid (n=24), linked, glucose substituted | cytosol | 2.4.1.52 | 525306_._3_._peg_._205 | -
rxn10322_c: isopentadecanoyl-lipoteichoic acid synthesis (n=24), unlinked, D-alanine substituted | 24 ATP + 24 D-Alanine + Isopentadecanoyllipoteichoic acid (n=24), linked, unsubstituted => 24 PPi + 24 AMP + 48 H+ + Isopentadecanoyllipoteichoic acid (n=24), linked, D-alanine substituted | cytosol | - | 525306_._3_._peg_._1636 | -
rxn06728_c: CMP-N-acetylneuraminate:alpha-N-acetylneuraminyl-2,3-beta-D-galactoside alpha-2,8-N-acetylneuraminyltransferase | CMP-N-acetylneuraminate + alpha-N-Acetylneuraminyl-2,3-beta-D-galactosyl-R <=> CMP + H+ + alpha-N-Acetylneuraminyl-2,8-alpha-N-acetylneuraminyl-2,3-beta-D- galactosyl-R | cytosol | 2.4.99.8 | 525306_._3_._peg_._1022 | -
rxn02391_c: Lysolecithin 2,3-acylmutase | 3-Lysolecithin <=> 2-Lysolecithin | cytosol | 5.4.1.1 | 525306_._3_._peg_._394 | -
rxn10223_c: isopentadecanoyl-phosphatidate cytidylyltransferase | CTP + 1,2-diisopentadecanoyl-sn-glycerol 3-phosphate <=> PPi + H+ + CDP-1,2-diisopentadecanoylglycerol | cytosol | 2.7.7.41 | 525306_._3_._peg_._963 | -
rxn01241_c: Dihydrolipoamide:NAD+ oxidoreductase | NAD + Dihydrolipoamide <=> NADH + H+ + Lipoamide | cytosol | 1.8.1.4 | 525306_._3_._peg_._919 | -
rxn00608_c: 6-phospho-beta-D-glucosyl-(1->4)-D-glucose 6-phosphoglucohydrolase | H2O + cellobiose 6-phoshate => D-Glucose + D-glucose-6-phosphate | cytosol | 3.2.1.86 | (525306_._3_._peg_._100 or 525306_._3_._peg_._1056 or 525306_._3_._peg_._1315 or 525306_._3_._peg_._1316 or 525306_._3_._peg_._1839 or 525306_._3_._peg_._402 or 525306_._3_._peg_._546 or 525306_._3_._peg_._555 or 525306_._3_._peg_._559) or (525306_._3_._peg_._100 or 525306_._3_._peg_._1056 or 525306_._3_._peg_._1315 or 525306_._3_._peg_._1316 or 525306_._3_._peg_._1839 or 525306_._3_._peg_._402 or 525306_._3_._peg_._546 or 525306_._3_._peg_._555 or 525306_._3_._peg_._559) | -
rxn10290_c: myristoyl-lipoteichoic acid synthesis (n=24), linked, unsubstituted | 24 CDPglycerol + Diglucosyl-1,2 dimyristoylglycerol <=> 24 CMP + 24 H+ + Myristoyllipoteichoic acid (n=24), linked, unsubstituted | cytosol | 2.7.8.12 | 525306_._3_._peg_._209 | -
rxn10317_c: myristoyl-lipoteichoic acid synthesis (n=24), unlinked, D-alanine substituted | 24 ATP + 24 D-Alanine + Myristoyllipoteichoic acid (n=24), linked, unsubstituted => 24 PPi + 24 AMP + 50 H+ + Myristoyllipoteichoic acid (n=24), linked, D-alanine substituted | cytosol | - | 525306_._3_._peg_._1636 | -
rxn10299_c: myristoyl-lipoteichoic acid synthesis (n=24), linked, glucose substituted | 24 UDP-glucose + Myristoyllipoteichoic acid (n=24), linked, unsubstituted <=> 24 UDP + Myristoyllipoteichoic acid (n=24), linked, glucose substituted | cytosol | 2.4.1.52 | 525306_._3_._peg_._205 | -
rxn03409_c: Undecaprenyl-diphospho-N-acetylmuramoyl-(N-acetylglucosamine)- | ATP + NH3 + Undecaprenyl-diphospho-N-acetylmuramoyl--N-acetylglucosamine-L-ala-D-glu-meso-2-6-diaminopimeloyl-D-ala-D-ala => ADP + Phosphate + H+ + Undecaprenyl-diphospho-N-acetylmuramoyl-(N-acetylglucosamine)-L-alanyl-D-glutaminyl-meso-2,6-diaminopimeloyl-D-alanyl-D-alanine | cytosol | 6.3.1.2 | 525306_._3_._peg_._29 | -
rxn10192_c: CDP-glycerol:poly(glycerophosphate) glycerophosphotransferase | 45 CDPglycerol + N-Acetyl-beta-D-mannosaminyl-1,4-N-acetyl-D- glucosaminyldiphosphoundecaprenol <=> 45 CMP + 45 H+ + Prenol-45n teichoic acid | cytosol | 2.7.8.12 | 525306_._3_._peg_._209 and 525306_._3_._peg_._209 | -
rxn10193_c: Poly(glycerol-phosphate) alpha-glucosyltransferase | 45 UDP-glucose + Prenol-45n teichoic acid <=> 45 UDP + Prenol-45n teichoic acid-glucose substituted | cytosol | 2.4.1.52 | 525306_._3_._peg_._205 | -
rxn10191_c: D-alanine-poly(phosphoribitol) ligase | 45 ATP + 45 D-Alanine + Prenol-45n teichoic acid => 45 PPi + 45 AMP + 90 H+ + Prenol-45n teichoic acid-alanine substituted | cytosol | 6.1.1.13 | 525306_._3_._peg_._1633 and 525306_._3_._peg_._1634 and 525306_._3_._peg_._1636 | -
rxn10052_c: adenylate kinase (Inorganic triphosphate) | AMP + Triphosphate <=> ADP + PPi | cytosol | - | 525306_._3_._peg_._1400 | -
rxn04133_c: rxn04133 | H2O + 5-Hydroxyisourate => CO2 + H+ + Allantoin | cytosol | - | - | -
rxn10289_c: palmitoyl-lipoteichoic acid synthesis (n=24), linked, unsubstituted | 24 CDPglycerol + Diglucosyl-1,2 dipalmitoylglycerol <=> 24 CMP + 24 H+ + Palmitoyllipoteichoic acid (n=24), linked, unsubstituted | cytosol | 2.7.8.12 | 525306_._3_._peg_._209 | -
rxn10298_c: palmitoyl-lipoteichoic acid synthesis (n=24), linked, glucose substituted | 24 UDP-glucose + Palmitoyllipoteichoic acid (n=24), linked, unsubstituted <=> 24 UDP + Palmitoyllipoteichoic acid (n=24), linked, glucose substituted | cytosol | 2.4.1.52 | 525306_._3_._peg_._205 | -
rxn10316_c: palmitoyl-lipoteichoic acid synthesis (n=24), unlinked, D-alanine substituted | 24 ATP + 24 D-Alanine + Palmitoyllipoteichoic acid (n=24), linked, unsubstituted => 24 PPi + 24 AMP + 48 H+ + Palmitoyllipoteichoic acid (n=24), linked, D-alanine substituted | cytosol | - | 525306_._3_._peg_._1636 | -
rxn09296_c: hydrogen peroxide reductase (thioredoxin) | H2O2 + trdrd => 2 H2O + trdox | cytosol | 1.11.1.- | Thioredoxin | -
rxn08307_c: CDP-diacylglycerol synthetase (n-C14:0) | CTP + 1,2-ditetradecanoyl-sn-glycerol 3-phosphate <=> PPi + H+ + CDP-1,2-ditetradecanoylglycerol | cytosol | 2.7.7.41 | 525306_._3_._peg_._963 | -
rxn00905_c: 2-dehydropantoate formaldehyde-lyase (3-methyl-2-oxobutanoate-forming) | 2-Dehydropantoate <=> Formaldehyde + 3-Methyl-2-oxobutanoate | cytosol | 2.1.2.11, 4.1.2.12 | 525306_._3_._peg_._79 | -
rxn03618_c: formaldehyde:NAD+ oxidoreductase (mycothiol-formylating) | NAD + Formaldehyde + Mycothiol <=> NADH + H+ + S-Formylmycothiol | cytosol | 1.2.1.-, 1.2.1.66 | 525306_._3_._peg_._530 or 525306_._3_._peg_._531 | -
rxn03891_c: trans-hexaprenyltranstransferase | Isopentenyldiphosphate + all-trans-Hexaprenyl diphosphate => PPi + H+ + all-trans-Heptaprenyl diphosphate | cytosol | 2.5.1.-, 2.5.1.30 | - | -
rxn12008_c: rxn12008 | Isopentenyldiphosphate + all-trans-Heptaprenyl diphosphate => PPi + H+ + Farnesylfarnesylgeraniol | cytosol | 2.5.1.- | - | -
rxn13661_c: S-adenosylmethione:2-demthylmenaquinone methyltransferase (menaquinone 7) | S-Adenosyl-homocysteine + H+ + Menaquinone 7 => S-Adenosyl-L-methionine + 2dmmq7 | cytosol | - | - | -
rxn05267_c: 1,4-dihydroxy-2-naphthoate octaprenyltransferase | NADH + CO2 + PPi + H+ + 2dmmq7 => NAD + 1-4-Dihydroxy-2-naphthoate + all-trans-Heptaprenyl diphosphate | cytosol | - | - | -
rxn12224_c: 2-octaprenyl-6-methoxyphenol hydroxylase | O2 + 2-Octaprenyl-6-methoxyphenol => H2O + 2-Octaprenyl-6-methoxy-1,4-benzoquinone | cytosol | - | - | -
rxn00137_c: Adenosine 3',5'-bisphosphate 3'-phosphohydrolase | H2O + Adenosine 3-5-bisphosphate => Phosphate + AMP | cytosol | 3.1.3.7 | - | -
rxn12225_c: 2-octaprenylphenol hydroxylase | O2 + 2 2-Octaprenylphenol => 2 2-Octaprenyl-6-hydroxyphenol | cytosol | - | - | -
rxn10197_c: TECA4S | H2O + 30 UDP-glucose + 30 UDP-N-acetyl-D-galactosamine => 30 UDP + 30 H+ + 30 UMP + tcam | cytosol | - | - | -
rxn08815_c: Lysophospholipase L1 (2-acylglycerophosphoglycerol, n-C18:0) (periplasm) | H+ + ocdca + Glycerophosphoglycerol => H2O + 1-Acyl-sn-glycero-3-phosphoglycerol octadecanoyl | cytosol | 3.1.1.5 | - | -
rxn09163_c: Phospholipase A2 (phosphatidylglycerol, n-C18:0) (periplasm) | H+ + ocdca + 1-Acyl-sn-glycero-3-phosphoglycerol octadecanoyl => H2O + Phosphatidylglycerol dioctadecanoyl | cytosol | 3.1.1.4 | - | -
rxn10336_c: stearoyl-cardiolipin synthase | 2 Phosphatidylglycerol dioctadecanoyl => Glycerol + Stearoylcardiolipin (B. subtilis) | cytosol | - | - | -
rxn08843_c: Lysophospholipase L2 (2-acylglycerophosphoethanolamine, n-C18:0) | H+ + Glycerophosphoethanolamine + ocdca => H2O + 2-Acyl-sn-glycero-3-phosphoethanolamine (n-C18:0) | cytosol | 3.1.1.5 | - | -
rxn09135_c: Phospholipase A1 (phosphatidylethanolamine, n-C18:0) (periplasm) | H+ + ocdca + 2-Acyl-sn-glycero-3-phosphoethanolamine (n-C18:0) => H2O + phosphatidylethanolamine dioctadecanoyl | cytosol | 3.1.1.32 | - | -
rxn08615_c: glycogen synthase (ADPGlc) | ADPglucose + glycogen(n-1) <=> ADP + Glycogen | cytosol | 2.4.1.21 | 525306_._3_._peg_._361 | -
rxn05740_c: 1,4-alpha-glucan-branching enzyme | Phosphate + Glycogen <=> Glucose-1-phosphate + glycogen(n-1) | cytosol | - | 525306_._3_._peg_._362 | -
rxn05359_c: 4-methyl-3-oxo-hexanoyl-ACP:malonyl-[acyl-carrier-protein] C-acyltransferase (decarboxylating) | Malonyl-acyl-carrierprotein- + 2-methylbutyryl-ACP => CO2 + ACP + 4-methyl-3-oxo-hexanoyl-ACP | cytosol | 2.3.1.0 | - | -
rxn05358_c: 2-methylbutanoyl-CoA:[acyl-carrier-protein] transferase | 2-Methylbutyryl-CoA + ACP => CoA + H+ + 2-methylbutyryl-ACP | cytosol | 2.3.1.0 | - | -
rxn10954_c: Fatty acid biosynthesis (n-C18:0) | 8 H2O + 16 NADP + 7 CO2 + 7 ACP + Octadecanoyl-ACP => 16 NADPH + 15 H+ + Acetoacetyl-ACP + 7 Malonyl-acyl-carrierprotein- | cytosol | - | - | -
rxn05388_c: 5-methyl-hexanoyl-ACP:malonyl-[acyl-carrier-protein] C-acyltransferase (decarboxylating) | Malonyl-acyl-carrierprotein- + 5-methyl-hexanoyl-ACP => CO2 + ACP + 7-methyl-3-oxo-octanoyl-ACP | cytosol | 2.3.1.0 | - | -
rxn05383_c: 3-methylbutanoyl-CoA:[acyl-carrier-protein] transferase | Isovaleryl-CoA + ACP => CoA + H+ + isovaleryl-ACP | cytosol | 2.3.1.0 | - | -
rxn05384_c: 3-methylbutanoyl-ACP:malonyl-[acyl-carrier-protein] C-acyltransferase (decarboxylating) | Malonyl-acyl-carrierprotein- + isovaleryl-ACP => CO2 + ACP + 5-methyl-3-oxo-hexanoyl-ACP | cytosol | 2.3.1.0 | - | -
rxn05385_c: 5-methyl-3-oxo-hexanoyl-ACP:NADP+ oxidoreductase | NADPH + H+ + 5-methyl-3-oxo-hexanoyl-ACP => NADP + 5-methyl-3-hydroxy-hexanoyl-ACP | cytosol | 1.1.1.0 | - | -
rxn05386_c: 5-methyl-3-hydroxy-hexanoyl-ACP hydro-lyase | 5-methyl-3-hydroxy-hexanoyl-ACP => H2O + 5-methyl-trans-hex-2-enoyl-ACP | cytosol | 4.2.1.0 | - | -
rxn05439_c: 5-methyl-trans-hex-2-enoyl-ACP:NAD+ oxidoreductase (A-specific) | NADH + H+ + 5-methyl-trans-hex-2-enoyl-ACP => NAD + 5-methyl-hexanoyl-ACP | cytosol | 1.3.1.0 | - | -
rxn05389_c: 7-methyl-3-oxo-octanoyl-ACP:NADP+ oxidoreductase | NADPH + H+ + 7-methyl-3-oxo-octanoyl-ACP => NADP + 7-methyl-3-hydroxy-octanoyl-ACP | cytosol | 1.1.1.0 | - | -
rxn05390_c: 7-methyl-3-hydroxy-octanoyl-ACP hydro-lyase | 7-methyl-3-hydroxy-octanoyl-ACP => H2O + 7-methyl-trans-oct-2-enoyl-ACP | cytosol | 4.2.1.0 | - | -
rxn05440_c: 7-methyl-trans-oct-2-enoyl-ACP:NAD+ oxidoreductase (A-specific) | NADH + H+ + 7-methyl-trans-oct-2-enoyl-ACP => NAD + 7-methyl-octanoyl-ACP | cytosol | 1.3.1.0 | - | -
rxn05392_c: 7-methyl-octanoyl-ACP:malonyl-[acyl-carrier-protein] C-acyltransferase (decarboxylating) | Malonyl-acyl-carrierprotein- + 7-methyl-octanoyl-ACP => CO2 + ACP + 9-methyl-3-oxo-decanoyl-ACP | cytosol | 2.3.1.0 | - | -
rxn05393_c: 9-methyl-3-oxo-decanoyl-ACP:NADP+ oxidoreductase | NADPH + H+ + 9-methyl-3-oxo-decanoyl-ACP => NADP + 9-methyl-3-hydroxy-decanoyl-ACP | cytosol | 1.1.1.0 | - | -
rxn05394_c: 9-methyl-3-hydroxy-decanoyl-ACP hydro-lyase | 9-methyl-3-hydroxy-decanoyl-ACP => H2O + 9-methyl-trans-dec-2-enoyl-ACP | cytosol | 4.2.1.0 | - | -
rxn05395_c: 9-methyl-trans-dec-2-enoyl-ACP:NADP+ oxidoreductase (A-specific) | NADPH + H+ + 9-methyl-trans-dec-2-enoyl-ACP => NADP + 9-methyl-decanoyl-ACP | cytosol | 1.3.1.0 | - | -
rxn05396_c: 9-methyl-decanoyl-ACP:malonyl-[acyl-carrier-protein] C-acyltransferase (decarboxylating) | Malonyl-acyl-carrierprotein- + 9-methyl-decanoyl-ACP => CO2 + ACP + 11-methyl-3-oxo-dodecanoyl-ACP | cytosol | 2.3.1.0 | - | -
rxn05397_c: 11-methyl-3-oxo-dodecanoyl-ACP:NADP+ oxidoreductase | NADPH + H+ + 11-methyl-3-oxo-dodecanoyl-ACP => NADP + 11-methyl-3-hydroxy-dodecanoyl-ACP | cytosol | 1.1.1.0 | - | -
rxn05398_c: 11-methyl-3-hydroxy-dodecanoyl-ACP hydro-lyase | 11-methyl-3-hydroxy-dodecanoyl-ACP => H2O + 11-methyl-trans-dodec-2-enoyl-ACP | cytosol | 4.2.1.0 | - | -
rxn05399_c: 11-methyl-trans-dodec-2-enoyl-ACP:NADP+ oxidoreductase (A-specific) | NADPH + H+ + 11-methyl-trans-dodec-2-enoyl-ACP => NADP + 11-methyl-dodecanoyl-ACP | cytosol | 1.3.1.0 | - | -
rxn05400_c: 11-methyl-dodecanoyl-ACP:malonyl-[acyl-carrier-protein] C-acyltransferase (decarboxylating) | Malonyl-acyl-carrierprotein- + 11-methyl-dodecanoyl-ACP => CO2 + ACP + 13-methyl-3-oxo-tetra-decanoyl-ACP | cytosol | 2.3.1.0 | - | -
rxn05401_c: 13-methyl-3-oxo-tetra-decanoyl-ACP:NADP+ oxidoreductase | NADPH + H+ + 13-methyl-3-oxo-tetra-decanoyl-ACP => NADP + 13-methyl-3-hydroxy-tetra-decanoyl-ACP | cytosol | 1.1.1.0 | - | -
rxn05402_c: 13-methyl-3-hydroxy-tetra-decanoyl-ACP hydro-lyase | 13-methyl-3-hydroxy-tetra-decanoyl-ACP => H2O + 13-methyl-trans-tetra-dec-2-enoyl-ACP | cytosol | 4.2.1.0 | - | -
rxn05403_c: 13-methyl-trans-tetra-dec-2-enoyl-ACP:NADP+ oxidoreductase (A-specific) | NADPH + H+ + 13-methyl-trans-tetra-dec-2-enoyl-ACP => NADP + 13-methyl-tetra-decanoyl-ACP | cytosol | 1.3.1.0 | - | -
rxn05404_c: 13-methyl-tetra-decanoyl-ACP:malonyl-[acyl-carrier-protein] C-acyltransferase (decarboxylating) | Malonyl-acyl-carrierprotein- + 13-methyl-tetra-decanoyl-ACP => CO2 + ACP + 15-methyl-3-oxo-hexa-decanoyl-ACP | cytosol | 2.3.1.0 | - | -
rxn05405_c: 15-methyl-3-oxo-hexa-decanoyl-ACP:NADP+ oxidoreductase | NADPH + H+ + 15-methyl-3-oxo-hexa-decanoyl-ACP => NADP + 15-methyl-3-hydroxy-hexa-decanoyl-ACP | cytosol | 1.1.1.0 | - | -
rxn05406_c: 15-methyl-3-hydroxy-hexa-decanoyl-ACP hydro-lyase | 15-methyl-3-hydroxy-hexa-decanoyl-ACP => H2O + 15-methyl-trans-hexa-dec-2-enoyl-ACP | cytosol | 4.2.1.0 | - | -
rxn05407_c: 15-methyl-trans-hexa-dec-2-enoyl-ACP:NADP+ oxidoreductase (A-specific) | NADPH + H+ + 15-methyl-trans-hexa-dec-2-enoyl-ACP => NADP + 15-methyl-hexa-decanoyl-ACP | cytosol | 1.3.1.0 | - | -
rxn05454_c: 15-methyl-hexa-decanoyl-ACP:[acyl-carrier-protein] transferase | CoA + 2 H+ + 15-methyl-hexa-decanoyl-ACP => fa11coa + ACP | cytosol | 2.3.1.0 | - | -
rxn05363_c: 4-methyl-hexanoyl-ACP:malonyl-[acyl-carrier-protein] C-acyltransferase (decarboxylating) | Malonyl-acyl-carrierprotein- + 4-methyl-hexanoyl-ACP => CO2 + ACP + 6-methyl-3-oxo-octanoyl-ACP | cytosol | 2.3.1.0 | - | -
rxn05364_c: 6-methyl-3-oxo-octanoyl-ACP:NADP+ oxidoreductase | NADPH + H+ + 6-methyl-3-oxo-octanoyl-ACP => NADP + 6-methyl-3-hydroxy-octanoyl-ACP | cytosol | 1.1.1.0 | - | -
rxn05365_c: 6-methyl-3-hydroxy-octanoyl-ACP hydro-lyase | 6-methyl-3-hydroxy-octanoyl-ACP => H2O + 6-methyl-trans-oct-2-enoyl-ACP | cytosol | 4.2.1.0 | - | -
rxn05366_c: 6-methyl-trans-oct-2-enoyl-ACP:NADP+ oxidoreductase (A-specific) | NADPH + H+ + 6-methyl-trans-oct-2-enoyl-ACP => NADP + 6-methyl-octanoyl-ACP | cytosol | 1.3.1.0 | - | -
rxn05367_c: 6-methyl-octanoyl-ACP:malonyl-[acyl-carrier-protein] C-acyltransferase (decarboxylating) | Malonyl-acyl-carrierprotein- + 6-methyl-octanoyl-ACP => CO2 + ACP + 8-methyl-3-oxo-decanoyl-ACP | cytosol | 2.3.1.0 | - | -
rxn05368_c: 8-methyl-3-oxo-decanoyl-ACP:NADP+ oxidoreductase | NADPH + H+ + 8-methyl-3-oxo-decanoyl-ACP => NADP + 8-methyl-3-hydroxy-decanoyl-ACP | cytosol | 1.1.1.0 | - | -
rxn05369_c: 8-methyl-3-hydroxy-decanoyl-ACP hydro-lyase | 8-methyl-3-hydroxy-decanoyl-ACP => H2O + 8-methyl-trans-dec-2-enoyl-ACP | cytosol | 4.2.1.0 | - | -
rxn05370_c: 8-methyl-trans-dec-2-enoyl-ACP:NADP+ oxidoreductase (A-specific) | NADPH + H+ + 8-methyl-trans-dec-2-enoyl-ACP => NADP + 8-methyl-decanoyl-ACP | cytosol | 1.3.1.0 | - | -
rxn05371_c: 8-methyl-decanoyl-ACP:malonyl-[acyl-carrier-protein] C-acyltransferase (decarboxylating) | Malonyl-acyl-carrierprotein- + 8-methyl-decanoyl-ACP => CO2 + ACP + 10-methyl-3-oxo-dodecanoyl-ACP | cytosol | 2.3.1.0 | - | -
rxn05372_c: 10-methyl-3-oxo-dodecanoyl-ACP:NADP+ oxidoreductase | NADPH + H+ + 10-methyl-3-oxo-dodecanoyl-ACP => NADP + 10-methyl-3-hydroxy-dodecanoyl-ACP | cytosol | 1.1.1.0 | - | -
rxn05373_c: 10-methyl-3-hydroxy-dodecanoyl-ACP hydro-lyase | 10-methyl-3-hydroxy-dodecanoyl-ACP => H2O + 10-methyl-trans-dodec-2-enoyl-ACP | cytosol | 4.2.1.0 | - | -
rxn05374_c: 10-methyl-trans-dodec-2-enoyl-ACP:NADP+ oxidoreductase (A-specific) | NADPH + H+ + 10-methyl-trans-dodec-2-enoyl-ACP => NADP + 10-methyl-dodecanoyl-ACP | cytosol | 1.3.1.0 | - | -
rxn05375_c: 10-methyl-dodecanoyl-ACP:malonyl-[acyl-carrier-protein] C-acyltransferase (decarboxylating) | Malonyl-acyl-carrierprotein- + 10-methyl-dodecanoyl-ACP => CO2 + ACP + 12-methyl-3-oxo-tetra-decanoyl-ACP | cytosol | 2.3.1.0 | - | -
rxn05376_c: 12-methyl-3-oxo-tetra-decanoyl-ACP:NADP+ oxidoreductase | NADPH + H+ + 12-methyl-3-oxo-tetra-decanoyl-ACP => NADP + 12-methyl-3-hydroxy-tetra-decanoyl-ACP | cytosol | 1.1.1.0 | - | -
rxn05377_c: 12-methyl-3-hydroxy-tetra-decanoyl-ACP hydro-lyase | 12-methyl-3-hydroxy-tetra-decanoyl-ACP => H2O + 12-methyl-trans-tetra-dec-2-enoyl-ACP | cytosol | 4.2.1.0 | - | -
rxn05378_c: 12-methyl-trans-tetra-dec-2-enoyl-ACP:NADP+ oxidoreductase (A-specific) | NADPH + H+ + 12-methyl-trans-tetra-dec-2-enoyl-ACP => NADP + 12-methyl-tetra-decanoyl-ACP | cytosol | 1.3.1.0 | - | -
rxn05379_c: 12-methyl-tetra-decanoyl-ACP:malonyl-[acyl-carrier-protein] C-acyltransferase (decarboxylating) | Malonyl-acyl-carrierprotein- + 12-methyl-tetra-decanoyl-ACP => CO2 + ACP + 14-methyl-3-oxo-hexa-decanoyl-ACP | cytosol | 2.3.1.0 | - | -
rxn05380_c: 14-methyl-3-oxo-hexa-decanoyl-ACP:NADP+ oxidoreductase | NADPH + H+ + 14-methyl-3-oxo-hexa-decanoyl-ACP => NADP + 14-methyl-3-hydroxy-hexa-decanoyl-ACP | cytosol | 1.1.1.0 | - | -
rxn05381_c: 14-methyl-3-hydroxy-hexa-decanoyl-ACP hydro-lyase | 14-methyl-3-hydroxy-hexa-decanoyl-ACP => H2O + 14-methyl-trans-hexa-dec-2-enoyl-ACP | cytosol | 4.2.1.0 | - | -
rxn05382_c: 14-methyl-trans-hexa-dec-2-enoyl-ACP:NADP+ oxidoreductase (A-specific) | NADPH + H+ + 14-methyl-trans-hexa-dec-2-enoyl-ACP => NADP + 14-methyl-hexa-decanoyl-ACP | cytosol | 1.3.1.0 | - | -
rxn05452_c: 14-methyl-hexa-decanoyl-ACP:[acyl-carrier-protein] transferase | CoA + 2 H+ + 14-methyl-hexa-decanoyl-ACP => fa12coa + ACP | cytosol | 2.3.1.0 | - | -
rxn05360_c: 4-methyl-3-oxo-hexanoyl-ACP:NADP+ oxidoreductase | NADPH + H+ + 4-methyl-3-oxo-hexanoyl-ACP => NADP + 4-methyl-3-hydroxy-hexanoyl-ACP | cytosol | 1.1.1.0 | - | -
rxn05361_c: 4-methyl-3-hydroxy-hexanoyl-ACP hydro-lyase | 4-methyl-3-hydroxy-hexanoyl-ACP => H2O + 4-methyl-trans-hex-2-enoyl-ACP | cytosol | 4.2.1.0 | - | -
rxn05433_c: 4-methyl-trans-hex-2-enoyl-ACP:NAD+ oxidoreductase (A-specific) | NADH + H+ + 4-methyl-trans-hex-2-enoyl-ACP => NAD + 4-methyl-hexanoyl-ACP | cytosol | 1.3.1.0 | - | -